Nitrogen metabolism in Listeria monocytogenes serotype 4a (strain L99)
Subsystem of Path2Models BMID000000142787, a genome-scale metabolic model of Listeria monocytogenes serotype 4a (strain L99). It holds 8 reactions and 8 genes.
The model assigns no subsystems; reactions are grouped by the KEGG pathway of their KEGG reaction, so a group may be only a fragment of its pathway. Arrows are two-way because the pipeline did not curate directions.

1. L-Glutamate:ammonia ligase (ADP-forming), EC 6.3.1.2
   H(+) + L-glutamine zwitterion + ADP + phosphate <-> NH4(+) + ATP + L-glutamate  (intracellular)
   Genes: lmo4a_1355

2. L-Glutamate:NADP+ oxidoreductase (transaminating), EC 1.4.1.13
   H(+) + 2-oxoglutarate + L-glutamine zwitterion + NADPH <-> NADP(+) + 2 L-glutamate  (intracellular)
   Genes: lmo4a_1788 or lmo4a_1789 or lmo4a_0575 or lmo4a_1954 or lmo4a_1721

3. L-glutamate:NAD+ oxidoreductase (transaminating), EC 1.4.1.14
   H(+) + NADH(2-) + 2-oxoglutarate + L-glutamine zwitterion <-> NAD(+) + 2 L-glutamate  (intracellular)
   Genes: lmo4a_1788 or lmo4a_1789 or lmo4a_0575 or lmo4a_1954 or lmo4a_1721

4. L-Glutamate:NADP+ oxidoreductase (deaminating), EC 1.4.1.13, 1.4.1.2, 1.4.1.3, 1.4.1.4
   H2O + NADP(+) + L-glutamate <-> H(+) + NH4(+) + 2-oxoglutarate + NADPH  (intracellular)
   Genes: lmo4a_0575 or lmo4a_1788 or lmo4a_1789 or lmo4a_1954

5. L-glutamate:NAD+ oxidoreductase (deaminating), EC 1.4.1.2, 1.4.1.3, 1.4.1.4
   H2O + NAD(+) + L-glutamate <-> H(+) + NADH(2-) + NH4(+) + 2-oxoglutarate  (intracellular)
   Genes: lmo4a_0575 or lmo4a_1788 or lmo4a_1789 or lmo4a_1954

6. Reduced flavodoxin:dinitrogen oxidoreductase (ATP-hydrolysing), EC 1.19.6.1
   H2O + ATP + 6 a reduced flavodoxin + dinitrogen <-> 2 NH4(+) + 6 an oxidized flavodoxin + ADP + phosphate  (intracellular)
   Genes: lmo4a_1768

7. reduced ferredoxin:dinitrogen oxidoreductase (ATP-hydrolysing), EC 1.18.6.1
   8 H(+) + 8 reduced ferredoxin + 16 H2O + 16 ATP + dinitrogen <-> 2 NH4(+) + 8 oxidized ferredoxin + 16 ADP + 16 phosphate + H2  (intracellular)
   Genes: lmo4a_1768

8. carbonate hydro-lyase (carbon-dioxide-forming), EC 1.6.5.4, 4.2.1.1
   H(+) + bicarbonate <-> CO(2) + H2O  (intracellular)
   Genes: lmo4a_0824